One subsystem of S51_minglc_871_04-11-2021 (andreas-wagner-uzh/community-assembly-2022), a genome-scale metabolic model of an organism or community that the file does not name: 6 reactions.
The model file names no subsystems; reactions are grouped by the subsystem or pathway that their identifiers have in BiGG, VMH, KEGG or MetaCyc, so a group may be only a fragment of its pathway.

reaction | equation | compartment | EC | gene rule | PMID
GTP 7,8-8,9-dihydrolase (pyrophosphate-forming) | 3 H2O + GTP → PPi + for + 25drapp | cytosol | - | - | -
2,5-Diamino-6-hydroxy-4-(5-phosphoribosylamino)-pyrimidine | H2O + 25drapp → NH3 + 5apru | cytosol | - | - | -
3,4-Dihydroxy-2-butanone 4-phosphate synthase | ru5p-D → for + db4p | cytosol | - | - | -
6,7-Dimethyl-8-(1-D-ribityl)lumazine:6,7-dimethyl-8-(1-D-ribityl) | 4r5au + db4p → 2 H2O + Phosphate + dmlz | cytosol | - | - | -
CTP:riboflavin 5'-phosphotransferase | CTP + Riboflavin → fmn + cdp | cytosol | - | - | -
Riboflavin-5-phosphate phosphohydrolase (acid optimum) | H2O + fmn → Phosphate + Riboflavin | cytosol | - | - | -

Subsystem: Riboflavin metabolism